AGORA2 Klebsiella sp M5al: Pentose and glucuronate interconversions
Organism: Klebsiella sp M5al
19 reactions and 22 genes.
Reactions are grouped by the subsystem they have in other AGORA2 strains.

1. arabinose-5-phosphate isomerase, EC 5.3.1.13
   D-ribulose 5-phosphate(2-) ⇌ D-Arabinose 5-phosphate  (cytoplasm)
   Genes: Klebsiella_sp_M5al__.RAST.CDS.5051

2. D-arabitol dehydrogenase, EC 1.1.1.11
   D-Arabitol + Nicotinamide adenine dinucleotide ⇌ proton + Nicotinamide adenine dinucleotide - reduced + D-xylulose  (cytoplasm)
   Genes: Klebsiella_sp_M5al__.RAST.CDS.3876

3. xylose isomerase, EC 5.3.1.5
   aldehydo-D-xylose ⇌ D-xylulose  (cytoplasm)
   Genes: Klebsiella_sp_M5al__.RAST.CDS.5401

4. altronate hydrolase, EC 4.2.1.7
   D-Altronate → 2-Dehydro-3-deoxy-D-gluconate + Water  (cytoplasm)
   Genes: Klebsiella_sp_M5al__.RAST.CDS.4950

5. 2-dehydro-3-deoxygluconokinase, EC 2.7.1.178, 2.7.1.45
   2-Dehydro-3-deoxy-D-gluconate + ATP → 2-Dehydro-3-deoxy-D-gluconate 6-phosphate + ADP + proton  (cytoplasm)
   Genes: Klebsiella_sp_M5al__.RAST.CDS.5345

6. L-arabinose isomerase, EC 5.3.1.4
   L-arabinose ⇌ L-Ribulose  (cytoplasm)
   Genes: Klebsiella_sp_M5al__.RAST.CDS.889

7. glucuronate isomerase (D-glucuronate), EC 5.3.1.12
   D-glucuronate ⇌ D-Fructuronate  (cytoplasm)
   Genes: Klebsiella_sp_M5al__.RAST.CDS.4733 or Klebsiella_sp_M5al__.RAST.CDS.4951

8. Mannonate oxidoreductase, EC 1.1.1.57
   D-Mannonate + Nicotinamide adenine dinucleotide ⇌ D-Fructuronate + proton + Nicotinamide adenine dinucleotide - reduced  (cytoplasm)
   Genes: Klebsiella_sp_M5al__.RAST.CDS.3963 or Klebsiella_sp_M5al__.RAST.CDS.3089 or Klebsiella_sp_M5al__.RAST.CDS.1095

9. glucuronate isomerase (D-galacturonate), EC 5.3.1.12
   D-Galacturonate ⇌ D-Tagaturonate  (cytoplasm)
   Genes: Klebsiella_sp_M5al__.RAST.CDS.4733 or Klebsiella_sp_M5al__.RAST.CDS.4951

10. tagaturonate reductase, EC 1.1.1.58
   D-Altronate + Nicotinamide adenine dinucleotide ⇌ proton + Nicotinamide adenine dinucleotide - reduced + D-Tagaturonate  (cytoplasm)
   Genes: Klebsiella_sp_M5al__.RAST.CDS.760 or Klebsiella_sp_M5al__.RAST.CDS.3023

11. 3-keto-L-gulonate 6-phosphate decarboxylase, EC 4.1.1.85
   3-keto-L-gulonate-6-phosphate + proton → Carbon dioxide + L-Xylulose 5-phosphate  (cytoplasm)
   Genes: Klebsiella_sp_M5al__.RAST.CDS.493

12. L-ribulose-5-phosphate 3-epimerase
   L-Ribulose 5-phosphate ⇌ L-Xylulose 5-phosphate  (cytoplasm)
   Genes: Klebsiella_sp_M5al__.RAST.CDS.494

13. Lacaldehyde reductase (R-propane-1,2-diol forming), NADPH, EC 1.1.1.21
   proton + (R)-lactaldehyde + Nicotinamide adenine dinucleotide phosphate - reduced ⇌ (R)-propane-1,2-diol + Nicotinamide adenine dinucleotide phosphate  (cytoplasm)
   Genes: Klebsiella_sp_M5al__.RAST.CDS.4635

14. D-mannonate hydrolyase, EC 4.2.1.8
   D-Mannonate → 2-Dehydro-3-deoxy-D-gluconate + Water  (cytoplasm)
   Genes: Klebsiella_sp_M5al__.RAST.CDS.4732 or Klebsiella_sp_M5al__.RAST.CDS.1096

15. L-ribulose-phosphate 4-epimerase, EC 5.1.3.4
   L-Ribulose 5-phosphate ⇌ D-xylulose 5-phosphate(2-)  (cytoplasm)
   Genes: Klebsiella_sp_M5al__.RAST.CDS.888

16. ribitol dehydrogenase, EC 1.1.1.56
   Nicotinamide adenine dinucleotide + D-ribitol ⇌ proton + Nicotinamide adenine dinucleotide - reduced + D-ribulose  (cytoplasm)
   Genes: Klebsiella_sp_M5al__.RAST.CDS.3879

17. Rhamnulokinase, EC 2.7.1.5
   ATP + L-xylulose ⇌ ADP + proton + L-Xylulose 1-phosphate  (cytoplasm)
   Genes: Klebsiella_sp_M5al__.RAST.CDS.133

18. 3-Dehydro-L-gulonate:NAD+ 2-oxidoreductase, EC 1.1.1.130
   3-dehydro-L-gulonate + Nicotinamide adenine dinucleotide phosphate ⇌ (4R,5S)-4,5,6-trihydroxy-2,3-dioxohexanoate + proton + Nicotinamide adenine dinucleotide phosphate - reduced  (cytoplasm)
   Genes: Klebsiella_sp_M5al__.RAST.CDS.5411

19. 2,3 dioxo-L-gulonate reductase, EC 1.1.1.-
   (4R,5S)-4,5,6-trihydroxy-2,3-dioxohexanoate + proton + Nicotinamide adenine dinucleotide - reduced → 3-dehydro-L-gulonate + Nicotinamide adenine dinucleotide  (cytoplasm)
   Genes: Klebsiella_sp_M5al__.RAST.CDS.5411